GECKO model of TFA model of The Consensus Genome-Scale Metabolic Model of Yeast (SchubertP/DeleteriousGenes): Transport [c, m] (part 1 of 2)
Organism: Saccharomyces cerevisiae S288C
225 reactions and 41 genes.

1. 2-dehydro-3-deoxy-D-arabino-heptonate7-phohsphate transport (2DDA7Ptm)
   7-phospho-2-dehydro-3-deoxy-D-arabino-heptonic acid [cytoplasm] <=> 7-phospho-2-dehydro-3-deoxy-D-arabino-heptonic acid [mitochondrion]
   MetaNetX MNXR94782

2. 2-methyl-1-butanol transport (2MBTOHtm)
   2-methylbutanol [cytoplasm] <=> 2-methylbutanol [mitochondrion]
   MetaNetX MNXR94810

3. 2-methylpropanal transport (2MPPALtm)
   isobutyraldehyde [cytoplasm] <=> isobutyraldehyde [mitochondrion]
   MetaNetX MNXR94812

4. 4-aminobutyrate transport (4ABUTtm)
   gamma-aminobutyrate [cytoplasm] <=> gamma-aminobutyrate [mitochondrion]
   MetaNetX MNXR94993

5. O-acetylcarnintine transport into mitochondria (ACRNtm)
   O-acetylcarnitine [cytoplasm] + 0.772311 Mitochondrial carnitine carrier [cytoplasm] => O-acetylcarnitine [mitochondrion] + flux forward coupling for R_ACRNtm [cytoplasm]
   Genes: CRC1
   MetaNetX MNXR95412

6. L-alanine transport (ALAtmi)
   L-alanine [mitochondrion] => L-alanine [cytoplasm] + flux forward coupling for R_ALAtmi [cytoplasm]
   MetaNetX MNXR95706

7. aspartate-glutamate transporter (ASPGLU2m)
   L-aspartate [mitochondrion] + L-glutamate [cytoplasm] + 2.31787 Mitochondrial aspartate-glutamate transporter AGC1 [cytoplasm] => L-aspartate [cytoplasm] + L-glutamate [mitochondrion] + flux forward coupling for R_ASPGLU2m [cytoplasm]
   Genes: AGC1
   Evidence: PMID 14622413
   MetaNetX MNXR96083

8. CO2 transport (CO2tm)
   carbon dioxide [cytoplasm] => carbon dioxide [mitochondrion] + flux forward coupling for R_CO2tm [cytoplasm]
   MetaNetX MNXR96810

9. coenzyme A transport (COAtim)
   coenzyme A [cytoplasm] + 0.907222 Mitochondrial coenzyme A transporter LEU5 [cytoplasm] => coenzyme A [mitochondrion] + flux forward coupling for R_COAtim [cytoplasm]
   Genes: LEU5
   Evidence: PMID 11158296
   MetaNetX MNXR96815

10. carnithine-acetylcarnithine carrier (CRNCARtm)
   (R)-carnitine [mitochondrion] + O-acetylcarnitine [cytoplasm] + 0.772311 Mitochondrial carnitine carrier [cytoplasm] => (R)-carnitine [cytoplasm] + O-acetylcarnitine [mitochondrion] + flux forward coupling for R_CRNCARtm [cytoplasm]
   Genes: CRC1
   MetaNetX MNXR96898

11. L-carnitine transport (CRNtim)
   (R)-carnitine [mitochondrion] + 0.772311 Mitochondrial carnitine carrier [cytoplasm] => (R)-carnitine [cytoplasm] + flux forward coupling for R_CRNtim [cytoplasm]
   Genes: CRC1
   MetaNetX MNXR96906

12. CTP/CMP antiport (CTPtm)
   CMP [mitochondrion] + CTP [cytoplasm] + 2 H+ [cytoplasm] + 0.9356 Mitochondrial pyrimidine nucleotide transporter RIM2 [cytoplasm] => CMP [cytoplasm] + CTP [mitochondrion] + 2 H+ [mitochondrion] + flux forward coupling for R_CTPtm [cytoplasm]
   Genes: RIM2
   Evidence: PMID 16194150
   MetaNetX MNXR96947

13. dhnpt transport (DHNPTtm), EC 5.1.99.
   7,8-dihydroneopterin [cytoplasm] <=> 7,8-dihydroneopterin [mitochondrion]

14. L-erythro-4-hydroxyglutamate transport (E4HGLUtm)
   erythro-4-hydroxy-L-glutamic acid [cytoplasm] <=> erythro-4-hydroxy-L-glutamic acid [mitochondrion]
   MetaNetX MNXR97841

15. fadH2 transport (FADH2tm)
   FADH2 [mitochondrion] + 0.764644 Mitochondrial FAD carrier protein FLX1 [cytoplasm] => FADH2 [cytoplasm] + flux forward coupling for R_FADH2tm [cytoplasm]
   Genes: FLX1
   Evidence: PMID 8631763
   MetaNetX MNXR99212

16. formate transport (FORtm)
   formate [mitochondrion] => formate [cytoplasm] + flux forward coupling for R_FORtm [cytoplasm]
   MetaNetX MNXR99620

17. guanosine transport (GSNtm)
   guanosine [cytoplasm] => guanosine [mitochondrion] + flux forward coupling for R_GSNtm [cytoplasm]
   MetaNetX MNXR100433

18. GTP/GDP translocase (GTPt2m)
   GDP [mitochondrion] + GTP [cytoplasm] + H+ [cytoplasm] + 14.7622 Mitochondrial GTP/GDP carrier protein 1 [cytoplasm] => GDP [cytoplasm] + GTP [mitochondrion] + H+ [mitochondrion] + flux forward coupling for R_GTPt2m [cytoplasm]
   Genes: GGC1
   Evidence: PMID 14998997
   MetaNetX MNXR100461

19. water diffusion (H2Otm)
   H2O [cytoplasm] <=> H2O [mitochondrion]
   MetaNetX MNXR98641

20. L-histidine transport, mitochondrial (HIStm)
   L-histidine [cytoplasm] => L-histidine [mitochondrion] + flux forward coupling for R_HIStm [cytoplasm]
   MetaNetX MNXR100649

21. proton leak (Htm)
   H+ [cytoplasm] => H+ [mitochondrion] + flux forward coupling for R_Htm [cytoplasm]
   Evidence: PMID 22672422
   MetaNetX MNXR100765 Closed in the default model.

22. isoamyl alcohol transport (IAMOHtm)
   isoamylol [cytoplasm] <=> isoamylol [mitochondrion]
   MetaNetX MNXR100775

23. indole-3-acetaldehyde transport (ID3ACALDtm)
   indol-3-ylacetaldehyde [cytoplasm] <=> indol-3-ylacetaldehyde [mitochondrion]
   MetaNetX MNXR100791

24. L-isoleucine transport (ILEtm)
   L-isoleucine [mitochondrion] => L-isoleucine [cytoplasm] + flux forward coupling for R_ILEtm [cytoplasm]
   MetaNetX MNXR100824

25. NH3 transport (NH4tm)
   ammonium [cytoplasm] => ammonium [mitochondrion] + flux forward coupling for R_NH4tm [cytoplasm]
   MetaNetX MNXR101950

26. O2 transport (O2tm)
   oxygen [cytoplasm] => oxygen [mitochondrion] + flux forward coupling for R_O2tm [cytoplasm]
   MetaNetX MNXR102090

27. ornithine transport (ORNt3m)
   H+ [cytoplasm] + ornithine [mitochondrion] + 0.0489079 Mitochondrial ornithine transporter 1 [cytoplasm] => H+ [mitochondrion] + ornithine [cytoplasm] + flux forward coupling for R_ORNt3m [cytoplasm]
   Genes: ORT1
   Evidence: PMID 10428783
   MetaNetX MNXR102225

28. pentaprenyl diphosphate transport (PENDPtm)
   pentaprenyl diphosphate [cytoplasm] <=> pentaprenyl diphosphate [mitochondrion]
   Evidence: PMID 11583838
   MetaNetX MNXR102483

29. phenylalanine transport (PHEtm)
   L-phenylalanine [cytoplasm] => L-phenylalanine [mitochondrion] + flux forward coupling for R_PHEtm [cytoplasm]
   MetaNetX MNXR102637

30. propionyl-CoA transport (PPCOAtm)
   ATP [cytoplasm] + H2O [cytoplasm] + propionyl-CoA [cytoplasm] => ADP [mitochondrion] + H+ [mitochondrion] + phosphate [mitochondrion] + propionyl-CoA [mitochondrion] + flux forward coupling for R_PPCOAtm [cytoplasm]
   MetaNetX MNXR106312

31. pyrophosphate transport (PPItm)
   diphosphate [cytoplasm] => diphosphate [mitochondrion] + flux forward coupling for R_PPItm [cytoplasm]
   MetaNetX MNXR103112 Closed in the default model.

32. protoporphyrinogen IX transport (PPPG9tm)
   protoporphyrinogen [cytoplasm] <=> protoporphyrinogen [mitochondrion]
   MetaNetX MNXR103127

33. riboflavin transport (RIBFLVtm)
   riboflavin [cytoplasm] => riboflavin [mitochondrion] + flux forward coupling for R_RIBFLVtm [cytoplasm]
   MetaNetX MNXR104033 Closed in the default model.

34. succinate transport (SUCCtm)
   phosphate [mitochondrion] + succinate [cytoplasm] + 0.733156 Mitochondrial dicarboxylate transporter [cytoplasm] => phosphate [cytoplasm] + succinate [mitochondrion] + flux forward coupling for R_SUCCtm [cytoplasm]
   Genes: DIC1
   MetaNetX MNXR104626

35. succinate-fumarate transport (SUCFUMtm)
   fumarate [mitochondrion] + succinate [cytoplasm] + 0.83081 Succinate/fumarate mitochondrial transporter [cytoplasm] => fumarate [cytoplasm] + succinate [mitochondrion] + flux forward coupling for R_SUCFUMtm [cytoplasm]
   Genes: SFC1
   Evidence: PMID 9395087
   MetaNetX MNXR104633

36. thiamine diphosphate transport (THMPPt2m)
   TDP [cytoplasm] + 0.780822 Mitochondrial thiamine pyrophosphate carrier 1 [cytoplasm] => TDP [mitochondrion]
   Genes: TPC1
   Evidence: PMID 12411483
   MetaNetX MNXR104824

37. tryptophan transport (TRPtm)
   L-tryptophan [cytoplasm] => L-tryptophan [mitochondrion] + flux forward coupling for R_TRPtm [cytoplasm]
   MetaNetX MNXR104949

38. tyrosine transport (TYRtm)
   L-tyrosine [cytoplasm] => L-tyrosine [mitochondrion] + flux forward coupling for R_TYRtm [cytoplasm]
   MetaNetX MNXR105002

39. UTP/UMP antiport (UTPtm)
   2 H+ [cytoplasm] + UMP [mitochondrion] + UTP [cytoplasm] + 0.9356 Mitochondrial pyrimidine nucleotide transporter RIM2 [cytoplasm] => 2 H+ [mitochondrion] + UMP [cytoplasm] + UTP [mitochondrion] + flux forward coupling for R_UTPtm [cytoplasm]
   Genes: RIM2
   Evidence: PMID 16194150
   MetaNetX MNXR105175

40. CTP transport (r_1130)
   CMP [mitochondrion] + CTP [cytoplasm] + H+ [cytoplasm] + 0.9356 Mitochondrial pyrimidine nucleotide transporter RIM2 [cytoplasm] => CMP [cytoplasm] + CTP [mitochondrion] + H+ [mitochondrion] + flux forward coupling for R_r_1130 [cytoplasm]
   Genes: RIM2
   Evidence: PMID 16844075

41. NAD transport (r_1230)
   dAMP [mitochondrion] + NAD [cytoplasm] + 0.932311 Mitochondrial nicotinamide adenine dinucleotide transporter 1 [cytoplasm] => dAMP [cytoplasm] + NAD [mitochondrion] + flux forward coupling for R_r_1230 [cytoplasm]
   Genes: YIA6
   Evidence: PMID 16291748

42. NAD transport (r_1231)
   AMP [mitochondrion] + NAD [cytoplasm] + 0.932311 Mitochondrial nicotinamide adenine dinucleotide transporter 1 [cytoplasm] => AMP [cytoplasm] + NAD [mitochondrion] + flux forward coupling for R_r_1231 [cytoplasm]
   Genes: YIA6
   Evidence: PMID 16291748

43. NAD transport (r_1232)
   dGMP [mitochondrion] + NAD [cytoplasm] + 0.932311 Mitochondrial nicotinamide adenine dinucleotide transporter 1 [cytoplasm] => dGMP [cytoplasm] + NAD [mitochondrion] + flux forward coupling for R_r_1232 [cytoplasm]
   Genes: YIA6
   Evidence: PMID 16291748

44. UTP transport (r_1275)
   FMN [mitochondrion] + H+ [cytoplasm] + UMP [mitochondrion] + UTP [cytoplasm] + 0.9356 Mitochondrial pyrimidine nucleotide transporter RIM2 [cytoplasm] => FMN [cytoplasm] + H+ [mitochondrion] + UMP [cytoplasm] + UTP [mitochondrion] + flux forward coupling for R_r_1275 [cytoplasm]
   Genes: RIM2
   Evidence: PMID 16844075 Closed in the default model.

45. polyphosphate transport, c-m (r_4745)
   H+ [cytoplasm] + polyphosphate [cytoplasm] <=> H+ [mitochondrion] + polyphosphate [mitochondrion]

46. ethyl acetate transport, mitochondrial (tx_ethac_m2c)
   ethyl acetate [mitochondrion] => ethyl acetate [cytoplasm] + flux forward coupling for R_tx_ethac_m2c [cytoplasm]

47. ethyl butanoate transport, mitochondrial (tx_ethbut_m2c)
   ethyl butanoate [mitochondrion] <=> ethyl butanoate [cytoplasm]

48. ethyl decanoate transport, mitochondrial (tx_ethdec_m2c)
   ethyl decanoate [mitochondrion] => ethyl decanoate [cytoplasm]

49. ethyl hexanoate transport, mitochondrial (tx_ethhex_m2c)
   ethyl hexanoate [mitochondrion] <=> ethyl hexanoate [cytoplasm]

50. ethyl propionate transport, mitochondrial (tx_ethpro_m2c)
   ethyl propionate [mitochondrion] <=> ethyl propionate [cytoplasm]

51. heme a transport (tx_hemeA_m2c)
   heme a [mitochondrion] <=> heme a [cytoplasm]

52. hexyl acetate transport, mitochondrial (tx_s_4218_m2c)
   hexyl acetate [mitochondrion] => hexyl acetate [cytoplasm]

53. methionol transport, mitochondrial (tx_s_4239_m2c)
   methionol [mitochondrion] <=> methionol [cytoplasm]

54. sulphite transport (tx_so3_c2m)
   sulphite [cytoplasm] <=> sulphite [mitochondrion]
   MetaNetX MNXR104460

55. CO2 transport (rev) (CO2tm_REV)
   carbon dioxide [mitochondrion] => carbon dioxide [cytoplasm] + flux reverse coupling for R_CO2tm [cytoplasm]
   MetaNetX MNXR96810

56. NH3 transport (rev) (NH4tm_REV)
   ammonium [mitochondrion] => ammonium [cytoplasm] + flux reverse coupling for R_NH4tm [cytoplasm]
   MetaNetX MNXR101950

57. O2 transport (rev) (O2tm_REV)
   oxygen [mitochondrion] => oxygen [cytoplasm] + flux reverse coupling for R_O2tm [cytoplasm]
   MetaNetX MNXR102090

58. pyrophosphate transport (rev) (PPItm_REV)
   diphosphate [mitochondrion] => diphosphate [cytoplasm] + flux reverse coupling for R_PPItm [cytoplasm]
   MetaNetX MNXR103112 Closed in the default model.

59. arginine transport (iso1) (ARGt2m_iso1)
   H+ [cytoplasm] + L-arginine [cytoplasm] + 0.744378 Vacuolar histidine transporter YPQ3 [cytoplasm] => H+ [mitochondrion] + L-arginine [mitochondrion] + flux forward coupling for R_ARGt2m [cytoplasm]
   Genes: RTC2
   Evidence: PMID 9874237
   MetaNetX MNXR95953

60. arginine transport (iso2) (ARGt2m_iso2)
   H+ [cytoplasm] + L-arginine [cytoplasm] + 0.700444 Mitochondrial ornithine transporter 1 [cytoplasm] => H+ [mitochondrion] + L-arginine [mitochondrion] + flux forward coupling for R_ARGt2m [cytoplasm]
   Genes: ORT1
   Evidence: PMID 9874237
   MetaNetX MNXR95953

61. asparagine transport (iso1) (ASNtm_iso1)
   L-asparagine [cytoplasm] + 1.63551 High-affinity glutamine permease [cytoplasm] => L-asparagine [mitochondrion] + flux forward coupling for R_ASNtm [cytoplasm]
   Genes: GNP1
   MetaNetX MNXR96069

62. asparagine transport (iso2) (ASNtm_iso2)
   L-asparagine [cytoplasm] + 1.46189 Arginine permease CAN1 [cytoplasm] => L-asparagine [mitochondrion] + flux forward coupling for R_ASNtm [cytoplasm]
   Genes: CAN1
   MetaNetX MNXR96069

63. ADP/ATP transporter (iso1) (ATPtm_iso1)
   ADP [cytoplasm] + ATP [mitochondrion] + 0.202029 ADP/ATP translocase 2 [cytoplasm] => ADP [mitochondrion] + ATP [cytoplasm] + flux forward coupling for R_ATPtm [cytoplasm]
   Genes: PET9
   Evidence: PMID 14998997, 22672422, 7003152
   KEGG R00124; MetaNetX MNXR96123

64. ADP/ATP transporter (iso2) (ATPtm_iso2)
   ADP [cytoplasm] + ATP [mitochondrion] + 0.868878 ADP/ATP translocase 3 [cytoplasm] => ADP [mitochondrion] + ATP [cytoplasm] + flux forward coupling for R_ATPtm [cytoplasm]
   Genes: AAC3
   Evidence: PMID 14998997, 22672422, 7003152
   KEGG R00124; MetaNetX MNXR96123

65. ADP/ATP transporter (iso3) (ATPtm_iso3)
   ADP [cytoplasm] + ATP [mitochondrion] + 0.889952 ADP/ATP translocase 1 [cytoplasm] => ADP [mitochondrion] + ATP [cytoplasm] + flux forward coupling for R_ATPtm [cytoplasm]
   Genes: AAC1
   Evidence: PMID 14998997, 22672422, 7003152
   KEGG R00124; MetaNetX MNXR96123

66. iron (II) transport (iso1) (FE2utm_iso1)
   iron(2+) [cytoplasm] + 1.41044 Mitochondrial RNA-splicing protein MRS3 [cytoplasm] => iron(2+) [mitochondrion] + flux forward coupling for R_FE2utm [cytoplasm]
   Genes: MRS3
   Evidence: PMID 9660806
   MetaNetX MNXR99505

67. iron (II) transport (iso2) (FE2utm_iso2)
   iron(2+) [cytoplasm] + 1.5985 Mitochondrial RNA-splicing protein MRS4 [cytoplasm] => iron(2+) [mitochondrion] + flux forward coupling for R_FE2utm [cytoplasm]
   Genes: MRS4
   Evidence: PMID 9660806
   MetaNetX MNXR99505

68. L-glutamate transport (iso1) (GLUtm_iso1)
   L-glutamate [cytoplasm] + 0.103881 Carrier protein YMC2, mitochondrial [cytoplasm] => L-glutamate [mitochondrion] + flux forward coupling for R_GLUtm [cytoplasm]
   Genes: YMC2
   Evidence: PMID 14622413
   MetaNetX MNXR100301

69. L-glutamate transport (iso2) (GLUtm_iso2)
   L-glutamate [cytoplasm] + 0.329342 Mitochondrial aspartate-glutamate transporter AGC1 [cytoplasm] => L-glutamate [mitochondrion] + flux forward coupling for R_GLUtm [cytoplasm]
   Genes: AGC1
   Evidence: PMID 14622413
   MetaNetX MNXR100301

70. lysine transport (iso1) (LYStm_iso1)
   L-lysine [cytoplasm] + 0.744378 Vacuolar histidine transporter YPQ3 [cytoplasm] => L-lysine [mitochondrion] + flux forward coupling for R_LYStm [cytoplasm]
   Genes: RTC2
   MetaNetX MNXR101269

71. lysine transport (iso2) (LYStm_iso2)
   L-lysine [cytoplasm] + 0.700444 Mitochondrial ornithine transporter 1 [cytoplasm] => L-lysine [mitochondrion] + flux forward coupling for R_LYStm [cytoplasm]
   Genes: ORT1
   MetaNetX MNXR101269

72. methionine transport (iso1) (METtm_iso1)
   L-methionine [mitochondrion] + 0.286609 Valine amino-acid permease [cytoplasm] => L-methionine [cytoplasm] + flux forward coupling for R_METtm [cytoplasm]
   Genes: BAP3
   MetaNetX MNXR101493

73. methionine transport (iso2) (METtm_iso2)
   L-methionine [mitochondrion] + 0.34792 High-affinity glutamine permease [cytoplasm] => L-methionine [cytoplasm] + flux forward coupling for R_METtm [cytoplasm]
   Genes: GNP1
   MetaNetX MNXR101493

74. NAD transport (iso1) (NADtm_iso1)
   NAD [cytoplasm] + 0.821356 Mitochondrial nicotinamide adenine dinucleotide transporter 2 [cytoplasm] => NAD [mitochondrion] + flux forward coupling for R_NADtm [cytoplasm]
   Genes: YEA6
   Evidence: PMID 16291748, 9169870
   MetaNetX MNXR101900

75. NAD transport (iso2) (NADtm_iso2)
   NAD [cytoplasm] + 0.932311 Mitochondrial nicotinamide adenine dinucleotide transporter 1 [cytoplasm] => NAD [mitochondrion] + flux forward coupling for R_NADtm [cytoplasm]
   Genes: YIA6
   Evidence: PMID 16291748, 9169870
   MetaNetX MNXR101900

76. phosphate transport (iso1) (PIt2m_iso1)
   H+ [cytoplasm] + phosphate [cytoplasm] + 0.493057 Mitochondrial phosphate carrier protein 2 [cytoplasm] => H+ [mitochondrion] + phosphate [mitochondrion] + flux forward coupling for R_PIt2m [cytoplasm]
   Genes: PIC2
   MetaNetX MNXR102872

77. phosphate transport (iso2) (PIt2m_iso2)
   H+ [cytoplasm] + phosphate [cytoplasm] + 0.0868549 Mitochondrial phosphate carrier protein [cytoplasm] => H+ [mitochondrion] + phosphate [mitochondrion] + flux forward coupling for R_PIt2m [cytoplasm]
   Genes: MIR1
   MetaNetX MNXR102872

78. threonine transport (iso1) (THRtm_iso1)
   L-threonine [cytoplasm] + 1.497 Valine amino-acid permease [cytoplasm] => L-threonine [mitochondrion] + flux forward coupling for R_THRtm [cytoplasm]
   Genes: BAP3
   MetaNetX MNXR104852

79. threonine transport (iso2) (THRtm_iso2)
   L-threonine [cytoplasm] + 1.63551 High-affinity glutamine permease [cytoplasm] => L-threonine [mitochondrion] + flux forward coupling for R_THRtm [cytoplasm]
   Genes: GNP1
   MetaNetX MNXR104852

80. ADP/ATP transporter (rev) (iso1) (ATPtm_iso1_REV)
   ADP [mitochondrion] + ATP [cytoplasm] + 0.448954 ADP/ATP translocase 2 [cytoplasm] => ADP [cytoplasm] + ATP [mitochondrion] + flux reverse coupling for R_ATPtm [cytoplasm]
   Genes: PET9
   Evidence: PMID 14998997, 22672422, 7003152
   KEGG R00124; MetaNetX MNXR96123

81. ADP/ATP transporter (rev) (iso2) (ATPtm_iso2_REV)
   ADP [mitochondrion] + ATP [cytoplasm] + 0.434439 ADP/ATP translocase 3 [cytoplasm] => ADP [cytoplasm] + ATP [mitochondrion] + flux reverse coupling for R_ATPtm [cytoplasm]
   Genes: AAC3
   Evidence: PMID 14998997, 22672422, 7003152
   KEGG R00124; MetaNetX MNXR96123

82. ADP/ATP transporter (rev) (iso3) (ATPtm_iso3_REV)
   ADP [mitochondrion] + ATP [cytoplasm] + 0.444976 ADP/ATP translocase 1 [cytoplasm] => ADP [cytoplasm] + ATP [mitochondrion] + flux reverse coupling for R_ATPtm [cytoplasm]
   Genes: AAC1
   Evidence: PMID 14998997, 22672422, 7003152
   KEGG R00124; MetaNetX MNXR96123

83. 2-dehydropantoate transport (2DHPtm)
   2-dehydropantoate [cytoplasm] => 2-dehydropantoate [mitochondrion] + flux forward coupling for R_2DHPtm [cytoplasm]
   MetaNetX MNXR94793

84. 2-dehydropantoate transport (rev) (2DHPtm_REV)
   2-dehydropantoate [mitochondrion] => 2-dehydropantoate [cytoplasm] + flux reverse coupling for R_2DHPtm [cytoplasm]
   MetaNetX MNXR94793

85. 2-methylbutanal transport (2MBALDtm)
   2-methylbutanal [cytoplasm] => 2-methylbutanal [mitochondrion] + flux forward coupling for R_2MBALDtm [cytoplasm]
   MetaNetX MNXR94809

86. 2-methylbutanal transport (rev) (2MBALDtm_REV)
   2-methylbutanal [mitochondrion] => 2-methylbutanal [cytoplasm] + flux reverse coupling for R_2MBALDtm [cytoplasm]
   MetaNetX MNXR94809

87. 2-phenylethanol transport (2PHETOHtm)
   2-phenylethanol [mitochondrion] => 2-phenylethanol [cytoplasm] + flux forward coupling for R_2PHETOHtm [cytoplasm]
   MetaNetX MNXR94828

88. 2-phenylethanol transport (rev) (2PHETOHtm_REV)
   2-phenylethanol [cytoplasm] => 2-phenylethanol [mitochondrion] + flux reverse coupling for R_2PHETOHtm [cytoplasm]
   MetaNetX MNXR94828

89. 2-isopropylmalate transport (3C3HMPtm)
   2-isopropylmalate [cytoplasm] + 0.305516 Mitochondrial oxaloacetate transport protein [cytoplasm] => 2-isopropylmalate [mitochondrion] + flux forward coupling for R_3C3HMPtm [cytoplasm]
   Genes: OAC1

90. 2-isopropylmalate transport (rev) (3C3HMPtm_REV)
   2-isopropylmalate [mitochondrion] + 0.274965 Mitochondrial oxaloacetate transport protein [cytoplasm] => 2-isopropylmalate [cytoplasm] + flux reverse coupling for R_3C3HMPtm [cytoplasm]
   Genes: OAC1

91. 3-carboxy-4-methyl-2-oxopentanoate transport (3C4MOPtm)
   (2S)-2-isopropyl-3-oxosuccinate [cytoplasm] => (2S)-2-isopropyl-3-oxosuccinate [mitochondrion] + flux forward coupling for R_3C4MOPtm [cytoplasm]
   MetaNetX MNXR94859

92. 3-carboxy-4-methyl-2-oxopentanoate transport (rev) (3C4MOPtm_REV)
   (2S)-2-isopropyl-3-oxosuccinate [mitochondrion] => (2S)-2-isopropyl-3-oxosuccinate [cytoplasm] + flux reverse coupling for R_3C4MOPtm [cytoplasm]
   MetaNetX MNXR94859

93. 3-hexaprenyl-4,5-dihydroxybenzoate transport (3DH5HPBtm)
   3-hexaprenyl-4,5-dihydroxybenzoic acid [cytoplasm] => 3-hexaprenyl-4,5-dihydroxybenzoic acid [mitochondrion] + flux forward coupling for R_3DH5HPBtm [cytoplasm]
   Evidence: PMID 11583838
   MetaNetX MNXR94863

94. 3-hexaprenyl-4,5-dihydroxybenzoate transport (rev) (3DH5HPBtm_REV)
   3-hexaprenyl-4,5-dihydroxybenzoic acid [mitochondrion] => 3-hexaprenyl-4,5-dihydroxybenzoic acid [cytoplasm] + flux reverse coupling for R_3DH5HPBtm [cytoplasm]
   Evidence: PMID 11583838
   MetaNetX MNXR94863

95. 3-methylbutanal transport (3MBALDtm)
   3-methylbutanal [cytoplasm] => 3-methylbutanal [mitochondrion] + flux forward coupling for R_3MBALDtm [cytoplasm]
   MetaNetX MNXR137944

96. 3-methylbutanal transport (rev) (3MBALDtm_REV)
   3-methylbutanal [mitochondrion] => 3-methylbutanal [cytoplasm] + flux reverse coupling for R_3MBALDtm [cytoplasm]
   MetaNetX MNXR137944

97. 3-methyl-2-oxopentanoate transport (3MOPtm)
   (S)-3-methyl-2-oxopentanoate [cytoplasm] => (S)-3-methyl-2-oxopentanoate [mitochondrion] + flux forward coupling for R_3MOPtm [cytoplasm]
   MetaNetX MNXR94926

98. 3-methyl-2-oxopentanoate transport (rev) (3MOPtm_REV)
   (S)-3-methyl-2-oxopentanoate [mitochondrion] => (S)-3-methyl-2-oxopentanoate [cytoplasm] + flux reverse coupling for R_3MOPtm [cytoplasm]
   MetaNetX MNXR94926

99. 3-octaprenyl-4-hydroxybenzoate transport (3OPHB_5tm)
   3-hexaprenyl-4-hydroxybenzoic acid [cytoplasm] => 3-hexaprenyl-4-hydroxybenzoic acid [mitochondrion] + flux forward coupling for R_3OPHB_5tm [cytoplasm]
   MetaNetX MNXR94966

100. 3-octaprenyl-4-hydroxybenzoate transport (rev) (3OPHB_5tm_REV)
   3-hexaprenyl-4-hydroxybenzoic acid [mitochondrion] => 3-hexaprenyl-4-hydroxybenzoic acid [cytoplasm] + flux reverse coupling for R_3OPHB_5tm [cytoplasm]
   MetaNetX MNXR94966

101. 4-aminobutanal transport (4ABUTNtm)
   4-aminobutanal [cytoplasm] => 4-aminobutanal [mitochondrion] + flux forward coupling for R_4ABUTNtm [cytoplasm]
   MetaNetX MNXR94992

102. 4-aminobutanal transport (rev) (4ABUTNtm_REV)
   4-aminobutanal [mitochondrion] => 4-aminobutanal [cytoplasm] + flux reverse coupling for R_4ABUTNtm [cytoplasm]
   MetaNetX MNXR94992

103. 4-aminobenzoate transport (4ABZtm)
   4-aminobenzoate [cytoplasm] => 4-aminobenzoate [mitochondrion] + flux forward coupling for R_4ABZtm [cytoplasm]
   MetaNetX MNXR94995

104. 4-aminobenzoate transport (rev) (4ABZtm_REV)
   4-aminobenzoate [mitochondrion] => 4-aminobenzoate [cytoplasm] + flux reverse coupling for R_4ABZtm [cytoplasm]
   MetaNetX MNXR94995

105. 4-hydroxy-2-oxoglutarate transport (4H2OGLTtm)
   4-hydroxy-2-oxoglutarate [cytoplasm] => 4-hydroxy-2-oxoglutarate [mitochondrion] + flux forward coupling for R_4H2OGLTtm [cytoplasm]
   MetaNetX MNXR95001

106. 4-hydroxy-2-oxoglutarate transport (rev) (4H2OGLTtm_REV)
   4-hydroxy-2-oxoglutarate [mitochondrion] => 4-hydroxy-2-oxoglutarate [cytoplasm] + flux reverse coupling for R_4H2OGLTtm [cytoplasm]
   MetaNetX MNXR95001

107. 4-hydroxybenzoate transport (4HBZtm)
   4-hydroxybenzoate [cytoplasm] => 4-hydroxybenzoate [mitochondrion] + flux forward coupling for R_4HBZtm [cytoplasm]
   MetaNetX MNXR95013

108. 4-hydroxybenzoate transport (rev) (4HBZtm_REV)
   4-hydroxybenzoate [mitochondrion] => 4-hydroxybenzoate [cytoplasm] + flux reverse coupling for R_4HBZtm [cytoplasm]
   MetaNetX MNXR95013

109. 5-aminolevulinate transport (5AOPtm)
   5-aminolevulinate [cytoplasm] => 5-aminolevulinate [mitochondrion] + flux forward coupling for R_5AOPtm [cytoplasm]
   MetaNetX MNXR95062

110. 5-aminolevulinate transport (rev) (5AOPtm_REV)
   5-aminolevulinate [mitochondrion] => 5-aminolevulinate [cytoplasm] + flux reverse coupling for R_5AOPtm [cytoplasm]
   MetaNetX MNXR95062

111. acetaldehyde transport (ACALDtm)
   acetaldehyde [mitochondrion] => acetaldehyde [cytoplasm] + flux forward coupling for R_ACALDtm [cytoplasm]
   MetaNetX MNXR95212

112. acetaldehyde transport (rev) (ACALDtm_REV)
   acetaldehyde [cytoplasm] => acetaldehyde [mitochondrion] + flux reverse coupling for R_ACALDtm [cytoplasm]
   MetaNetX MNXR95212

113. N-acetyl-L-glutamate transport (ACGLUtm)
   N-acetyl-L-glutamate [cytoplasm] => N-acetyl-L-glutamate [mitochondrion] + flux forward coupling for R_ACGLUtm [cytoplasm]

114. N-acetyl-L-glutamate transport (rev) (ACGLUtm_REV)
   N-acetyl-L-glutamate [mitochondrion] => N-acetyl-L-glutamate [cytoplasm] + flux reverse coupling for R_ACGLUtm [cytoplasm]

115. O-acetyl-L-serine transport (ACSERtmi)
   O-acetyl-L-serine [cytoplasm] => O-acetyl-L-serine [mitochondrion] + flux forward coupling for R_ACSERtmi [cytoplasm]
   MetaNetX MNXR95416

116. O-acetyl-L-serine transport (rev) (ACSERtmi_REV)
   O-acetyl-L-serine [mitochondrion] => O-acetyl-L-serine [cytoplasm] + flux reverse coupling for R_ACSERtmi [cytoplasm]
   MetaNetX MNXR95416

117. adenine transport (ADEtm)
   adenine [cytoplasm] => adenine [mitochondrion] + flux forward coupling for R_ADEtm [cytoplasm]
   MetaNetX MNXR95445